Sco-GEM (hongzhonglu/AlphaGEM): Glutamate metabolism
Organism: Streptomyces coelicolor A3(2)
6 reactions and 11 genes.
The model file names no subsystems; reactions are grouped by the subsystem or pathway that their identifiers have in BiGG, VMH, KEGG or MetaCyc, so a group may be only a fragment of its pathway.

1. glutamine synthetase, EC 6.3.1.2
   ATP + L-Glutamate + Ammonium => ADP + L-Glutamine + H+ + Phosphate  (cytoplasm)
   Genes: SCO1613 or glnA [SCO2198] or glnII [SCO2210] or SCO2241 or SCO6962

2. glutaminase, EC 3.5.1.2
   L-Glutamine + H2O => L-Glutamate + Ammonium  (cytoplasm)
   Genes: glsA [SCO7049]

3. Glutamate Decarboxylase, EC 4.1.1.15
   L-Glutamate + H+ => 4-Aminobutanoate + CO2  (cytoplasm)
   Genes: gad [SCO3416]

4. glutamate dehydrogenase (NAD, irreversible), EC 1.4.1.2
   L-Glutamate + H2O + NAD+ <=> 2-Oxoglutarate + H+ + NADH + Ammonium  (cytoplasm)
   Genes: SCO2999

5. glutamate synthase (NADH2), EC 1.4.1.14
   2-Oxoglutarate + L-Glutamine + H+ + NADH => 2 L-Glutamate + NAD+  (cytoplasm)
   Genes: (SCO1977 and gltB [SCO2026]) or (gltD [SCO2025] and gltB [SCO2026])

6. glutamate synthase (NADPH), EC 1.4.1.13
   2-Oxoglutarate + L-Glutamine + H+ + NADPH => 2 L-Glutamate + NADP+  (cytoplasm)
   Genes: (SCO1977 and gltB [SCO2026]) or (gltD [SCO2025] and gltB [SCO2026])